One subsystem of KBase model GCF_000761155.1, a genome-scale metabolic model of Pseudomonas rhizosphaerae: 12 reactions and 9 genes.
The model file names no subsystems; reactions are grouped by the subsystem or pathway that their identifiers have in BiGG, VMH, KEGG or MetaCyc, so a group may be only a fragment of its pathway.

1. pyridoxine 5'-phosphate synthase, EC 2.6.99.2
   1-deoxy-D-xylulose5-phosphate + 3-Amino-2-oxopropyl phosphate → 2 H2O + Phosphate + H+ + Pyridoxine phosphate  (cytosol)
   Genes: LT40_RS04655

2. ATP:pyridoxine 5'-phosphotransferase, EC 2.7.1.-, 2.7.1.35
   ATP + Pyridoxol ⇌ ADP + H+ + Pyridoxine phosphate  (cytosol)
   Genes: LT40_RS16225

3. Pyridoxine 5-phosphate:oxygen oxidoreductase (deaminating), EC 1.4.3.5
   O2 + Pyridoxine phosphate → Pyridoxal phosphate + H2O2  (cytosol)
   Genes: LT40_RS00840

4. ATP:pyridoxal 5'-phosphotransferase, EC 2.7.1.35
   ATP + Pyridoxal ⇌ ADP + Pyridoxal phosphate + H+  (cytosol)
   Genes: LT40_RS16225

5. D-erythrose 4-phosphate:NAD+ oxidoreductase, EC 1.2.1.72
   H2O + NAD + D-Erythrose4-phosphate → NADH + 2 H+ + 4-Phosphoerythronate  (cytosol)
   Genes: LT40_RS03205 or LT40_RS17335

6. 4-phospho-D-erythronate:NAD+ 2-oxidoreductase, EC 1.1.1.290
   NAD + 4-Phosphoerythronate ⇌ NADH + H+ + 2-Oxo-3-hydroxy-4-phosphobutanoate  (cytosol)
   Genes: LT40_RS06040

7. O-Phospho-4-hydroxy-L-threonine:2-oxoglutarate aminotransferase, EC 2.6.1.52
   2-Oxoglutarate + 4-(Phosphonooxy)-threonine ⇌ L-Glutamate + 2-Oxo-3-hydroxy-4-phosphobutanoate  (cytosol)
   Genes: LT40_RS06145

8. NAD-dependent threonine 4-phosphate dehydrogenase, EC 1.1.1.262
   NAD + 4-(Phosphonooxy)-threonine ⇌ NADH + H+ + 2-Amino-3-oxo-4-phosphonooxybutyrate  (cytosol)
   Genes: LT40_RS18085

9. O-Phospho-4-hydroxy-L-threonine phospho-lyase (adding water), EC 4.2.3.1
   H2O + 4-(Phosphonooxy)-threonine → Phosphate + 4-Hydroxy-L-threonine  (cytosol)
   Genes: LT40_RS20380

10. ATP:pyridoxal 5'-phosphotransferase, EC 2.7.1.35
   ATP + PM ⇌ ADP + H+ + Pyridoxamine phosphate  (cytosol)
   Genes: LT40_RS16225

11. Pyridoxamine-5'-phosphate:oxygen oxidoreductase (deaminating), EC 1.4.3.5
   H2O + O2 + Pyridoxamine phosphate → NH3 + Pyridoxal phosphate + H2O2  (cytosol)
   Genes: LT40_RS00840

12. Pyridoxal 5-phosphate synthase
   L-Glutamine + Glyceraldehyde3-phosphate + D-Ribulose5-phosphate → 3 H2O + Phosphate + Pyridoxal phosphate + L-Glutamate + H+  (cytosol)

Genes: LT40_RS04655, LT40_RS03205, LT40_RS17335, LT40_RS00840, LT40_RS18085, LT40_RS06040, LT40_RS16225, LT40_RS20380, LT40_RS06145

Subsystem: Vitamin B6 metabolism